Pathway: Citrate cycle (TCA cycle) - Legionella pneumophila subsp. pneumophila HL06041035 (serogroup 1)
KEGG pathway lph00020
Organism: Legionella pneumophila subsp. pneumophila HL06041035 (serogroup 1) (Prokaryotes > Bacteria > other Gammaproteobacteria > Legionella)
Projected from a reference pathway through KEGG orthologs, so not all of it need apply to this organism.
Class: Metabolism > Carbohydrate metabolism

The citrate cycle (TCA cycle, Krebs cycle) is an important aerobic pathway for the final steps of the oxidation of carbohydrates and fatty acids. The cycle starts with acetyl-CoA, the activated form of acetate, derived from glycolysis and pyruvate oxidation for carbohydrates and from beta oxidation of fatty acids. The two-carbon acetyl group in acetyl-CoA is transferred to the four-carbon compound of oxaloacetate to form the six-carbon compound of citrate. In a series of reactions two carbons in citrate are oxidized to CO2 and the reaction pathway supplies NADH for use in the oxidative phosphorylation and other metabolic processes. The pathway also supplies important precursor metabolites including 2-oxoglutarate. At the end of the cycle the remaining four-carbon part is transformed back to oxaloacetate. According to the genome sequence data, many organisms seem to lack genes for the full cycle, but contain genes for specific segments.

[Citrate cycle (TCA cycle, Krebs cycle) (module M00009, complete in this genome)]
Step 1: Acetyl-CoA + Oxaloacetate <=> Citrate. Citrate + CoA <=> Acetyl-CoA + H2O + Oxaloacetate (R00351, EC 2.3.3.1). Catalysed by citrate synthase: gltA (LPV_1532).
Step 2: Citrate <=> Isocitrate. Citrate <=> cis-Aconitate + H2O (R01325, EC 4.2.1.3). Catalysed by aconitate hydratase: acnA (LPV_1954). Then: Isocitrate <=> cis-Aconitate + H2O (R01900, EC 4.2.1.3). Catalysed by aconitate hydratase: acnA. Alternatively: Citrate <=> Isocitrate (R01324, EC 4.2.1.3). Catalysed by aconitate hydratase: acnA.
Step 3: Isocitrate => 2-Oxoglutarate. Isocitrate + NADP+ <=> Oxalosuccinate + NADPH + H+ (R01899, EC 1.1.1.42). Catalysed by isocitrate dehydrogenase: icd (LPV_0942). Then: Oxalosuccinate <=> 2-Oxoglutarate + CO2 (R00268, EC 1.1.1.42). Catalysed by isocitrate dehydrogenase: icd. Alternatively: Isocitrate + NADP+ <=> 2-Oxoglutarate + CO2 + NADPH + H+ (R00267, EC 1.1.1.42). Catalysed by isocitrate dehydrogenase: icd.
Step 4: 2-Oxoglutarate + Enzyme N6-(lipoyl)lysine => [Dihydrolipoyllysine-residue succinyltransferase] S-succinyldihydrolipoyllysine. 2-Oxoglutarate + Thiamin diphosphate <=> 3-Carboxy-1-hydroxypropyl-ThPP + CO2 (R00621, EC 1.2.4.2). Catalysed by 2-oxoglutarate dehydrogenase E1 component: sucA (LPV_0642). Then: 3-Carboxy-1-hydroxypropyl-ThPP + Enzyme N6-(lipoyl)lysine <=> [Dihydrolipoyllysine-residue succinyltransferase] S-succinyldihydrolipoyllysine + Thiamin diphosphate (R03316, EC 1.2.4.2). Catalysed by 2-oxoglutarate dehydrogenase E1 component: sucA. Alternatively: 2-Oxoglutarate + Enzyme N6-(lipoyl)lysine <=> [Dihydrolipoyllysine-residue succinyltransferase] S-succinyldihydrolipoyllysine + CO2 (R01700, EC 1.2.4.2). Catalysed by 2-oxoglutarate dehydrogenase E1 component: sucA.
Step 5: [Dihydrolipoyllysine-residue succinyltransferase] S-succinyldihydrolipoyllysine <=> Succinyl-CoA + Enzyme N6-(dihydrolipoyl)lysine. Succinyl-CoA + Enzyme N6-(dihydrolipoyl)lysine <=> CoA + [Dihydrolipoyllysine-residue succinyltransferase] S-succinyldihydrolipoyllysine (R02570, EC 2.3.1.61). Catalysed by 2-oxoglutarate dehydrogenase E2 component (dihydrolipoamide succinyltransferase): sucB (LPV_0643).
Step 6: Enzyme N6-(dihydrolipoyl)lysine <=> Enzyme N6-(lipoyl)lysine. Enzyme N6-(dihydrolipoyl)lysine + NAD+ <=> Enzyme N6-(lipoyl)lysine + NADH + H+ (R07618, EC 1.8.1.4). Catalysed by dihydrolipoyl dehydrogenase: lpd (LPV_1634).
* Alternative to steps 4-5: 2-Oxoglutarate <=> Succinyl-CoA. 2 Reduced ferredoxin + Succinyl-CoA + CO2 + 2 H+ <=> 2 Oxidized ferredoxin + 2-Oxoglutarate + CoA (R01197, EC 1.2.7.11, 1.2.7.3). Catalysed by 2-oxoglutarate/2-oxoacid ferredoxin oxidoreductase subunit alpha: korA (LPV_1084); 2-oxoglutarate/2-oxoacid ferredoxin oxidoreductase subunit beta: LPV_1085.
Step 7: Succinyl-CoA <=> Succinate. ATP + Succinate + CoA <=> ADP + Orthophosphate + Succinyl-CoA (R00405, EC 6.2.1.5). Catalysed by succinyl-CoA synthetase alpha subunit: sucD (LPV_0645); succinyl-CoA synthetase beta subunit: sucC (LPV_0644).
Step 8: Succinate <=> Fumarate. Quinone + Succinate <=> Hydroquinone + Fumarate (R02164, EC 1.3.5.1). Catalysed by succinate dehydrogenase flavoprotein subunit: sdhA (LPV_0640); succinate dehydrogenase iron-sulfur subunit: sdhB (LPV_0641); succinate dehydrogenase cytochrome b subunit: sdhC (LPV_0637); succinate dehydrogenase membrane anchor subunit: sdhD (LPV_0638).
Step 9: Fumarate <=> (S)-Malate. (S)-Malate <=> Fumarate + H2O (R01082, EC 4.2.1.2). Catalysed by fumarate hydratase, class II: fumC (LPV_3313).
Step 10: (S)-Malate <=> Oxaloacetate. (S)-Malate + NAD+ <=> Oxaloacetate + NADH + H+ (R00342, EC 1.1.1.37). Catalysed by malate dehydrogenase: mdh (LPV_2625).

[Pyruvate oxidation, pyruvate => acetyl-CoA (module M00307, complete in this genome)]
Step 1: Pyruvate + Thiamin diphosphate => 2-(alpha-Hydroxyethyl)thiamine diphosphate. Pyruvate + Thiamin diphosphate <=> 2-(alpha-Hydroxyethyl)thiamine diphosphate + CO2 (R00014, EC 1.2.4.1). Catalysed by pyruvate dehydrogenase E1 component: aceE (LPV_1636).
Step 2: 2-(alpha-Hydroxyethyl)thiamine diphosphate + Enzyme N6-(lipoyl)lysine <=> [Dihydrolipoyllysine-residue acetyltransferase] S-acetyldihydrolipoyllysine + Thiamin diphosphate (R03270, EC 1.2.4.1). Catalysed by pyruvate dehydrogenase E1 component: aceE.
Step 3: [Dihydrolipoyllysine-residue acetyltransferase] S-acetyldihydrolipoyllysine <=> Acetyl-CoA + Enzyme N6-(dihydrolipoyl)lysine. Acetyl-CoA + Enzyme N6-(dihydrolipoyl)lysine <=> CoA + [Dihydrolipoyllysine-residue acetyltransferase] S-acetyldihydrolipoyllysine (R02569, EC 2.3.1.12). Catalysed by pyruvate dehydrogenase E2 component (dihydrolipoyllysine-residue acetyltransferase): aceF (LPV_1635).
* Alternative to steps 1-3: Pyruvate => Acetyl-CoA. Pyruvate + CoA + NAD+ <=> Acetyl-CoA + CO2 + NADH + H+ (R00209, EC 1.2.1.104). Catalysed by pyruvate dehydrogenase E1 component: aceE; dihydrolipoyl dehydrogenase: lpd; pyruvate dehydrogenase E2 component (dihydrolipoyllysine-residue acetyltransferase): aceF. Alternatively: 2 Reduced ferredoxin + Acetyl-CoA + CO2 + 2 H+ <=> 2 Oxidized ferredoxin + Pyruvate + CoA (R01196, EC 1.2.7.11). Catalysed by 2-oxoglutarate/2-oxoacid ferredoxin oxidoreductase subunit alpha: korA; 2-oxoglutarate/2-oxoacid ferredoxin oxidoreductase subunit beta: LPV_1085.
Step 4: Enzyme N6-(dihydrolipoyl)lysine <=> Enzyme N6-(lipoyl)lysine. Reaction R07618 (lpd), as in step 6 of module M00009.

[Compounds on the reference map, across all species]
Pyruvate; Acetyl-CoA; 2-Oxoglutarate; Oxaloacetate; Succinate; Thiamin diphosphate; Phosphoenolpyruvate; Succinyl-CoA; Fumarate; (S)-Malate; Citrate; Isocitrate; cis-Aconitate; 2-(alpha-Hydroxyethyl)thiamine diphosphate; Oxalosuccinate; 3-Carboxy-1-hydroxypropyl-ThPP; Enzyme N6-(lipoyl)lysine; Enzyme N6-(dihydrolipoyl)lysine; [Dihydrolipoyllysine-residue succinyltransferase] S-succinyldihydrolipoyllysine; [Dihydrolipoyllysine-residue acetyltransferase] S-acetyldihydrolipoyllysine

[Modules complete in this genome]
* Citrate cycle, first carbon oxidation, oxaloacetate => 2-oxoglutarate (M00010)
* Citrate cycle, second carbon oxidation, 2-oxoglutarate => oxaloacetate (M00011)
* Citrate cycle (TCA cycle, Krebs cycle) (M00009)
* Pyruvate oxidation, pyruvate => acetyl-CoA (M00307)
* Methylcitrate cycle (M00982)

[Related pathways]
* Glycolysis / Gluconeogenesis; Ascorbate and aldarate metabolism; Fatty acid biosynthesis; Fatty acid degradation; Oxidative phosphorylation; Arginine biosynthesis; Alanine, aspartate and glutamate metabolism; Valine, leucine and isoleucine degradation; Tyrosine metabolism; D-Amino acid metabolism; Glyoxylate and dicarboxylate metabolism
